One subsystem of SRR9220434.asm1 (Gibbons-Lab/2021_microbiome_course_data), a genome-scale metabolic model of an organism or community that the file does not name: 3 reactions and 2 genes.
The model file names no subsystems; reactions are grouped by the subsystem or pathway that their identifiers have in BiGG, VMH, KEGG or MetaCyc, so a group may be only a fragment of its pathway.

1. UDP-N-acetylglucosamine diphosphorylase
   N-Acetyl-D-glucosamine 1-phosphate + UTP + H+ → Diphosphate + UDP-N-acetyl-D-glucosamine  (cytosol)
   Genes: k141_21_358

2. UDP-N-acetylglucosamine 1-carboxyvinyltransferase
   Phosphoenolpyruvate + UDP-N-acetyl-D-glucosamine → Phosphate + UDP-N-acetyl-3-O-(1-carboxyvinyl)-D-glucosamine  (cytosol)
   Genes: k141_5_252

3. UDP-N-acetylglucosamine-N-acetylmuramyl-(pentapeptide)pyrophosphoryl-undecaprenol N-acetylglucosamine transferase
   Undecaprenyl-diphospho-N-acetylmuramoyl-L-alanyl-gamma-D-glutamyl-L-lysyl-D-alanyl-D-alanine + UDP-N-acetyl-D-glucosamine ⇌ Undecaprenyl-diphospho-N-acetylmuramoyl-(N-acetylglucosamine)-L-alanyl-gamma-D-glutamyl-L-lysyl-D-alanyl-D-alanine + UDP + H+  (cytosol)

Subsystem: Cell Wall/Membrane/Envelope Metabolism